AGORA2 Escherichia coli KTE21: Taurine and hypotaurine metabolism
Organism: Escherichia coli KTE21
3 reactions and 7 genes.

reaction | equation | compartment | EC | gene rule | PMID
3-Sulfoalanine Carboxy-Lyase | L-cysteate(1-) + proton -> Carbon dioxide + Taurine | cytosol | 4.1.1.15, 4.1.1.29 | WP_000978644.1 or WP_001295380.1 | -
L-arginine:taurine amidinotransferase | L-arginine + Taurine <-> Ornithine + Taurocyamine | cytosol | - | WE9_RS05150 or WE9_RS18985 or WE9_RS10920 or WE9_RS24970 | -
Hypotaurine:NAD+ Oxidoreductase | Water + Hypotaurine + Nicotinamide adenine dinucleotide <-> proton + Nicotinamide adenine dinucleotide - reduced + Taurine | cytosol | - | WP_000160811.1 | -

Genes: WP_000978644.1, WP_001295380.1, WE9_RS05150, WE9_RS18985, WE9_RS10920, WE9_RS24970, WP_000160811.1